Biosynthesis of cofactors - Paenibacillus barcinonensis (part 1 of 2)
KEGG pathway pbac01240
Organism: Paenibacillus barcinonensis (Prokaryotes > Bacteria > Bacilli > Paenibacillus)
Genes are placed on KEGG's reference pathway by orthology. The organism may not use every step.
Class: Pathway map

Cobalamin biosynthesis, cobyrinate a,c-diamide => cobalamin (module M00122, complete in this genome):
Step 1: Cob(II)yrinate a,c diamide => Adenosyl cobyrinate a,c diamide. 2 ATP + 2 Cob(II)yrinate a,c diamide + [Reduced NADPH---hemoprotein reductase] <=> 2 Triphosphate + 2 Adenosyl cobyrinate a,c diamide + [Oxidized NADPH---hemoprotein reductase] (R12184, EC 2.5.1.17). Catalysed by cob(I)alamin adenosyltransferase: HUB98_25355.
Step 2: Adenosyl cobyrinate a,c diamide => Adenosyl cobyrinate hexaamide. Adenosyl cobyrinate a,c diamide + 4 L-Glutamine + 4 ATP + 4 H2O <=> Adenosyl cobyrinate hexaamide + 4 L-Glutamate + 4 Orthophosphate + 4 ADP (R05225, EC 6.3.5.10). Catalysed by adenosylcobyric acid synthase: HUB98_23935.
Step 3: Adenosyl cobyrinate hexaamide => Adenosyl cobinamide. ATP + Adenosyl cobyrinate hexaamide + (R)-1-Aminopropan-2-ol <=> ADP + Orthophosphate + Adenosyl cobinamide (R07302, EC 6.3.1.10). Catalysed by adenosylcobinamide-phosphate synthase: cobD (HUB98_23895).
Step 4: Adenosyl cobinamide => Adenosyl cobinamide phosphate. Adenosyl cobinamide + ATP <=> Adenosyl cobinamide phosphate + ADP (R05221, EC 2.7.1.156). Catalysed by adenosylcobinamide kinase / adenosylcobinamide-phosphate guanylyltransferase: cobU (HUB98_23925), HUB98_25350. Alternatively: Adenosyl cobinamide + GTP <=> Adenosyl cobinamide phosphate + GDP (R06558, EC 2.7.1.156). Catalysed by adenosylcobinamide kinase / adenosylcobinamide-phosphate guanylyltransferase: cobU, HUB98_25350.
  Alternative to steps 3-4: Adenosyl cobyrinate hexaamide => Adenosyl cobinamide phosphate. Adenosyl cobyrinate hexaamide + D-1-Aminopropan-2-ol O-phosphate + ATP <=> Adenosyl cobinamide phosphate + ADP + Orthophosphate (R06529, EC 6.3.1.10). Catalysed by adenosylcobinamide-phosphate synthase: cobD.
Step 5: Adenosyl cobinamide phosphate => Adenosine-GDP-cobinamide. Adenosyl cobinamide phosphate + GTP <=> Adenosine-GDP-cobinamide + Diphosphate (R05222, EC 2.7.7.62). Catalysed by adenosylcobinamide kinase / adenosylcobinamide-phosphate guanylyltransferase: cobU, HUB98_25350.
Step 6: New starting compound: Dimethylbenzimidazole => N1-(5-Phospho-alpha-D-ribosyl)-5,6-dimethylbenzimidazole. Nicotinate D-ribonucleotide + Dimethylbenzimidazole <=> Nicotinate + N1-(5-Phospho-alpha-D-ribosyl)-5,6-dimethylbenzimidazole + H+ (R04148, EC 2.4.2.21). Catalysed by nicotinate-nucleotide--dimethylbenzimidazole phosphoribosyltransferase: cobT (HUB98_23920).
Step 7: N1-(5-Phospho-alpha-D-ribosyl)-5,6-dimethylbenzimidazole => alpha-Ribazole. N1-(5-Phospho-alpha-D-ribosyl)-5,6-dimethylbenzimidazole + H2O <=> alpha-Ribazole + Orthophosphate (R04594, EC 3.1.3.73). Catalysed by alpha-ribazole phosphatase: HUB98_23900.
Step 8: Adenosine-GDP-cobinamide + alpha-Ribazole => Cobamide coenzyme. Cobamide coenzyme + GMP <=> Adenosine-GDP-cobinamide + alpha-Ribazole (R05223, EC 2.7.8.26). Catalysed by adenosylcobinamide-GDP ribazoletransferase: HUB98_23930.

Riboflavin biosynthesis, plants and bacteria, GTP => riboflavin/FMN/FAD (module M00125, complete in this genome):
Step 1: GTP => 2,5-Diamino-6-(5-phospho-D-ribosylamino)pyrimidin-4(3H)-one. GTP + 4 H2O <=> Formate + 2,5-Diamino-6-(5-phospho-D-ribosylamino)pyrimidin-4(3H)-one + 2 Orthophosphate (R00425, EC 3.5.4.25). Catalysed by GTP cyclohydrolase II: HUB98_15315; 3,4-dihydroxy 2-butanone 4-phosphate synthase / GTP cyclohydrolase II: HUB98_06575.
Step 2: 2,5-Diamino-6-(5-phospho-D-ribosylamino)pyrimidin-4(3H)-one => 5-Amino-6-(5'-phosphoribosylamino)uracil. 2,5-Diamino-6-(5-phospho-D-ribosylamino)pyrimidin-4(3H)-one + H2O <=> 5-Amino-6-(5'-phosphoribosylamino)uracil + Ammonia (R03459, EC 3.5.4.26). Catalysed by diaminohydroxyphosphoribosylaminopyrimidine deaminase / 5-amino-6-(5-phosphoribosylamino)uracil reductase: ribD (HUB98_06585).
Step 3: 5-Amino-6-(5'-phosphoribosylamino)uracil => 5-Amino-6-(5'-phospho-D-ribitylamino)uracil. 5-Amino-6-(5'-phospho-D-ribitylamino)uracil + NADP+ <=> 5-Amino-6-(5'-phosphoribosylamino)uracil + NADPH + H+ (R03458, EC 1.1.1.193). Catalysed by diaminohydroxyphosphoribosylaminopyrimidine deaminase / 5-amino-6-(5-phosphoribosylamino)uracil reductase: ribD.
Step 4: 5-Amino-6-(5'-phospho-D-ribitylamino)uracil => 5-Amino-6-(1-D-ribitylamino)uracil. 5-Amino-6-(5'-phospho-D-ribitylamino)uracil + H2O <=> 5-Amino-6-(1-D-ribitylamino)uracil + Orthophosphate (R07280, EC 3.1.3.104). Catalysed by 5-amino-6-(5-phospho-D-ribitylamino)uracil phosphatase: HUB98_11890.
Step 5: New starting compound: D-Ribulose 5-phosphate => L-3,4-Dihydroxybutan-2-one 4-phosphate. D-Ribulose 5-phosphate <=> L-3,4-Dihydroxybutan-2-one 4-phosphate + Formate (R07281, EC 4.1.99.12). Catalysed by 3,4-dihydroxy 2-butanone 4-phosphate synthase / GTP cyclohydrolase II: HUB98_06575.
Step 6: 5-Amino-6-(1-D-ribitylamino)uracil + L-3,4-Dihydroxybutan-2-one 4-phosphate => 6,7-Dimethyl-8-(D-ribityl)lumazine. 5-Amino-6-(1-D-ribitylamino)uracil + L-3,4-Dihydroxybutan-2-one 4-phosphate <=> 6,7-Dimethyl-8-(D-ribityl)lumazine + 2 H2O + Orthophosphate (R04457, EC 2.5.1.78). Catalysed by 6,7-dimethyl-8-ribityllumazine synthase: HUB98_06570.
Step 7: 6,7-Dimethyl-8-(D-ribityl)lumazine => Riboflavin. 2 6,7-Dimethyl-8-(D-ribityl)lumazine <=> Riboflavin + 5-Amino-6-(1-D-ribitylamino)uracil (R00066, EC 2.5.1.9). Catalysed by riboflavin synthase: ribE (HUB98_06580).
Step 8: Riboflavin => FMN. ATP + Riboflavin <=> ADP + FMN (R00549, EC 2.7.1.26). Catalysed by riboflavin kinase / FMN adenylyltransferase: HUB98_28220.
Step 9: FMN => FAD. ATP + FMN <=> Diphosphate + FAD (R00161, EC 2.7.7.2). Catalysed by riboflavin kinase / FMN adenylyltransferase: HUB98_28220.

Heme biosynthesis, bacteria, glutamyl-tRNA => coproporphyrin III => heme (module M00926, complete in this genome):
Step 1: L-Glutamyl-tRNA(Glu) => (S)-4-Amino-5-oxopentanoate. L-Glutamyl-tRNA(Glu) + NADPH + H+ <=> (S)-4-Amino-5-oxopentanoate + tRNA(Glu) + NADP+ (R04109, EC 1.2.1.70). Catalysed by glutamyl-tRNA reductase: HUB98_10985.
Step 2: (S)-4-Amino-5-oxopentanoate => 5-Aminolevulinate. 5-Aminolevulinate <=> (S)-4-Amino-5-oxopentanoate (R02272, EC 5.4.3.8). Catalysed by glutamate-1-semialdehyde 2,1-aminomutase: HUB98_00945, HUB98_02245, HUB98_08840, hemL (HUB98_10955), HUB98_20715.
Step 3: 5-Aminolevulinate => Porphobilinogen. 2 5-Aminolevulinate <=> Porphobilinogen + 2 H2O (R00036, EC 4.2.1.24). Catalysed by porphobilinogen synthase: hemB (HUB98_10960).
Step 4: Porphobilinogen => Hydroxymethylbilane. 4 Porphobilinogen + H2O <=> Hydroxymethylbilane + 4 Ammonia (R00084, EC 2.5.1.61). Catalysed by hydroxymethylbilane synthase: hemC (HUB98_10970).
Step 5: Hydroxymethylbilane => Uroporphyrinogen III. Hydroxymethylbilane <=> Uroporphyrinogen III + H2O (R03165, EC 4.2.1.75). Catalysed by uroporphyrinogen-III synthase: HUB98_14905; uroporphyrinogen III methyltransferase / synthase: cobA (HUB98_10965).
Step 6: Uroporphyrinogen III => Coproporphyrinogen III. Uroporphyrinogen III <=> Coproporphyrinogen III + 4 CO2 (R03197, EC 4.1.1.37). Catalysed by uroporphyrinogen decarboxylase: hemE (HUB98_26970).
Step 7: Coproporphyrinogen III => Coproporphyrin III. Coproporphyrinogen III + 3 Oxygen <=> Coproporphyrin III + 3 Hydrogen peroxide (R04178, EC 1.3.3.15). Catalysed by protoporphyrinogen/coproporphyrinogen III oxidase: hemY (HUB98_26980).
Step 8: Coproporphyrin III => Fe-coproporphyrin III. Fe-coproporphyrin III + 2 H+ <=> Coproporphyrin III + Fe2+ (R11329, EC 4.99.1.9). Catalysed by protoporphyrin/coproporphyrin ferrochelatase: HUB98_26975.
Step 9: Fe-coproporphyrin III => Heme. Fe-coproporphyrin III + 2 Hydrogen peroxide <=> Heme + 2 CO2 + 4 H2O (R11522, EC 1.3.98.5). Catalysed by hydrogen peroxide-dependent heme synthase: HUB98_11725.

Pyrimidine ribonucleotide biosynthesis, UMP => UDP/UTP,CDP/CTP (module M00052, complete in this genome):
Step 1: UMP <=> UDP. ATP + UMP <=> ADP + UDP (R00158, EC 2.7.4.22). Catalysed by uridylate kinase: HUB98_28140.
Step 2: UDP <=> UTP. ATP + UDP <=> ADP + UTP (R00156, EC 2.7.4.6). Catalysed by nucleoside-diphosphate kinase: ndk (HUB98_04980).
Step 3: UTP => CTP. ATP + UTP + Ammonia <=> ADP + Orthophosphate + CTP (R00571, EC 6.3.4.2). Catalysed by CTP synthase: HUB98_17670. Alternatively: ATP + UTP + L-Glutamine + H2O <=> ADP + Orthophosphate + CTP + L-Glutamate (R00573, EC 6.3.4.2). Catalysed by CTP synthase: HUB98_17670.
Step 4: CTP <=> CDP. ATP + CDP <=> ADP + CTP (R00570, EC 2.7.4.6). Catalysed by nucleoside-diphosphate kinase: ndk.

NAD biosynthesis, aspartate => quinolinate => NAD (module M00115, complete in this genome):
Step 1: L-Aspartate => Iminoaspartate. L-Aspartate + Oxygen <=> Iminoaspartate + Hydrogen peroxide (R00481, EC 1.4.3.16). Catalysed by L-aspartate oxidase: nadB (HUB98_17385).
Step 2: Iminoaspartate => Quinolinate. Quinolinate + 2 H2O + Orthophosphate <=> Iminoaspartate + Glycerone phosphate (R04292, EC 2.5.1.72). Catalysed by quinolinate synthase: nadA (HUB98_17380).
Step 3: Quinolinate => Nicotinate D-ribonucleotide. Nicotinate D-ribonucleotide + Diphosphate + CO2 <=> Quinolinate + 5-Phospho-alpha-D-ribose 1-diphosphate (R03348, EC 2.4.2.19). Catalysed by nicotinate-nucleotide pyrophosphorylase (carboxylating): nadC (HUB98_17390).
Step 4: Nicotinate D-ribonucleotide => Deamino-NAD+. ATP + Nicotinate D-ribonucleotide <=> Diphosphate + Deamino-NAD+ (R03005, EC 2.7.7.18). Catalysed by nicotinate-nucleotide adenylyltransferase: HUB98_08705.
Step 5: Deamino-NAD+ => NAD+. ATP + Deamino-NAD+ + Ammonia <=> AMP + Diphosphate + NAD+ (R00189, EC 6.3.1.5). Catalysed by NAD+ synthase: nadE (HUB98_20490).

Pantothenate biosynthesis, valine/L-aspartate => pantothenate (module M00119, complete in this genome):
Step 1: L-Valine <=> 3-Methyl-2-oxobutanoic acid. L-Valine + 2-Oxoglutarate <=> 3-Methyl-2-oxobutanoic acid + L-Glutamate (R01214, EC 2.6.1.42). Catalysed by branched-chain amino acid aminotransferase: ilvE (HUB98_10815), HUB98_12760.
Step 2: 3-Methyl-2-oxobutanoic acid => 2-Dehydropantoate. 5,10-Methylenetetrahydrofolate + 3-Methyl-2-oxobutanoic acid + H2O <=> Tetrahydrofolate + 2-Dehydropantoate (R01226, EC 2.1.2.11). Catalysed by 3-methyl-2-oxobutanoate hydroxymethyltransferase: panB (HUB98_04810).
Step 3: 2-Dehydropantoate => (R)-Pantoate. (R)-Pantoate + NADP+ <=> 2-Dehydropantoate + NADPH + H+ (R02472, EC 1.1.1.169). Catalysed by 2-dehydropantoate 2-reductase: HUB98_01775, HUB98_08240.
Step 4: New starting compound: L-Aspartate => beta-Alanine. L-Aspartate <=> beta-Alanine + CO2 (R00489, EC 4.1.1.11). Catalysed by aspartate 1-decarboxylase: HUB98_04800.
Step 5: (R)-Pantoate + beta-Alanine => Pantothenate. ATP + (R)-Pantoate + beta-Alanine <=> AMP + Diphosphate + Pantothenate (R02473, EC 6.3.2.1). Catalysed by pantoate--beta-alanine ligase: HUB98_04805.

Coenzyme A biosynthesis, pantothenate => CoA (module M00120, complete in this genome):
Step 1: Pantothenate => D-4'-Phosphopantothenate. ATP + Pantothenate <=> ADP + D-4'-Phosphopantothenate (R03018, EC 2.7.1.33). Catalysed by type I pantothenate kinase: HUB98_25020; type III pantothenate kinase: HUB98_17395.
Step 2: D-4'-Phosphopantothenate => (R)-4'-Phosphopantothenoyl-L-cysteine. CTP + D-4'-Phosphopantothenate + L-Cysteine <=> CMP + Diphosphate + (R)-4'-Phosphopantothenoyl-L-cysteine (R04231, EC 6.3.2.5). Catalysed by phosphopantothenoylcysteine decarboxylase / phosphopantothenate---cysteine ligase: coaBC (HUB98_07505).
Step 3: (R)-4'-Phosphopantothenoyl-L-cysteine => Pantetheine 4'-phosphate. (R)-4'-Phosphopantothenoyl-L-cysteine <=> Pantetheine 4'-phosphate + CO2 (R03269, EC 4.1.1.36). Catalysed by phosphopantothenoylcysteine decarboxylase / phosphopantothenate---cysteine ligase: coaBC.
Step 4: Pantetheine 4'-phosphate => Dephospho-CoA. ATP + Pantetheine 4'-phosphate <=> Diphosphate + Dephospho-CoA (R03035, EC 2.7.7.3). Catalysed by pantetheine-phosphate adenylyltransferase: coaD (HUB98_27740).
Step 5: Dephospho-CoA => CoA. ATP + Dephospho-CoA <=> ADP + CoA (R00130, EC 2.7.1.24). Catalysed by dephospho-CoA kinase: HUB98_26680.

Molybdenum cofactor biosynthesis, GTP => molybdenum cofactor (module M00880, complete in this genome):
Step 1: GTP => (8S)-3',8-Cyclo-7,8-dihydroguanosine 5'-triphosphate. GTP + S-Adenosyl-L-methionine + Reduced acceptor <=> (8S)-3',8-Cyclo-7,8-dihydroguanosine 5'-triphosphate + 5'-Deoxyadenosine + L-Methionine + Acceptor (R09394, EC 4.1.99.22). Catalysed by GTP 3',8-cyclase: moaA (HUB98_14645).
Step 2: (8S)-3',8-Cyclo-7,8-dihydroguanosine 5'-triphosphate => Precursor Z. (8S)-3',8-Cyclo-7,8-dihydroguanosine 5'-triphosphate + H2O <=> Precursor Z + Diphosphate (R11372, EC 4.6.1.17). Catalysed by cyclic pyranopterin monophosphate synthase: moaC (HUB98_23360).
Step 3: Precursor Z => Molybdopterin. Precursor Z + 2 Thiocarboxy-[sulfur-carrier protein] <=> Molybdopterin + 2 Sulfur-carrier protein (R09395, EC 2.8.1.12). Catalysed by MoaE-MoaD fusion protein: HUB98_25785.
Step 4: Molybdopterin => Adenylated molybdopterin. ATP + Molybdopterin <=> Diphosphate + Adenylated molybdopterin (R09726, EC 2.7.7.75). Catalysed by molybdopterin adenylyltransferase: HUB98_28425; molybdopterin adenylyltransferase: HUB98_23365.
Step 5: Adenylated molybdopterin => Molybdoenzyme molybdenum cofactor. Adenylated molybdopterin + Molybdate <=> Molybdoenzyme molybdenum cofactor + AMP + H2O (R09735, EC 2.10.1.1). Catalysed by molybdopterin molybdotransferase: HUB98_03265.

Adenine ribonucleotide biosynthesis, IMP => ADP,ATP (module M00049, complete in this genome):
Step 1: IMP => N6-(1,2-Dicarboxyethyl)-AMP. GTP + IMP + L-Aspartate <=> GDP + Orthophosphate + N6-(1,2-Dicarboxyethyl)-AMP (R01135, EC 6.3.4.4). Catalysed by adenylosuccinate synthase: HUB98_16885.
Step 2: N6-(1,2-Dicarboxyethyl)-AMP => AMP. N6-(1,2-Dicarboxyethyl)-AMP <=> Fumarate + AMP (R01083, EC 4.3.2.2). Catalysed by adenylosuccinate lyase: purB (HUB98_20875).
Step 3: AMP => ADP. ATP + AMP <=> 2 ADP (R00127, EC 2.7.4.3). Catalysed by adenylate kinase: HUB98_13570.
Step 4: ADP => ATP. ATP + NDP <=> ADP + Nucleoside triphosphate (R00331, EC 2.7.4.6). Catalysed by nucleoside-diphosphate kinase: ndk.

Lipoic acid biosynthesis, plants and bacteria, octanoyl-ACP => dihydrolipoyl-E2/H (module M00881, complete in this genome):
Step 1: Octanoyl-[acp] => [Lipoyl-carrier protein E2]-N6-octanoyl-L-lysine. Octanoyl-[acp] + Lipoyl-carrier protein E2 <=> [Lipoyl-carrier protein E2]-N6-octanoyl-L-lysine + Acyl-carrier protein (R12427, EC 2.3.1.181). Catalysed by lipoyl(octanoyl) transferase: lipB (HUB98_06695).
Step 2: [Lipoyl-carrier protein E2]-N6-octanoyl-L-lysine => Enzyme N6-(dihydrolipoyl)lysine. [Lipoyl-carrier protein E2]-N6-octanoyl-L-lysine + [Fe-S] cluster scaffold protein carrying a [4Fe-4S]2+ cluster + 2 S-Adenosyl-L-methionine + 2 Reduced [2Fe-2S] ferredoxin + 8 H+ <=> Enzyme N6-(dihydrolipoyl)lysine + [Fe-S] cluster scaffold protein + 2 Hydrogen sulfide + 4 Fe2+ + 2 L-Methionine + 2 5'-Deoxyadenosine + 2 Oxidized [2Fe-2S] ferredoxin (R12423, EC 2.8.1.8). Catalysed by lipoyl synthase: lipA (HUB98_12025).
Step 3: From the substrate of step 1: Octanoyl-[acp] => [Glycine cleavage system H]-N6-octanoyl-L-lysine. Octanoyl-[acp] + Glycine cleavage system H <=> [Glycine cleavage system H]-N6-octanoyl-L-lysine + Acyl-carrier protein (R12428, EC 2.3.1.181). Catalysed by lipoyl(octanoyl) transferase: lipB.
Step 4: [Glycine cleavage system H]-N6-octanoyl-L-lysine => Dihydrolipoylprotein. [Glycine cleavage system H]-N6-octanoyl-L-lysine + [Fe-S] cluster scaffold protein carrying a [4Fe-4S]2+ cluster + 2 S-Adenosyl-L-methionine + 2 Reduced [2Fe-2S] ferredoxin + 8 H+ <=> Dihydrolipoylprotein + [Fe-S] cluster scaffold protein + 2 Hydrogen sulfide + 4 Fe2+ + 2 L-Methionine + 2 5'-Deoxyadenosine + 2 Oxidized [2Fe-2S] ferredoxin (R12424, EC 2.8.1.8). Catalysed by lipoyl synthase: lipA.

Cobalamin biosynthesis, anaerobic, uroporphyrinogen III => sirohydrochlorin => cobyrinate a,c-diamide (module M00924, partly present):
Step 1: Uroporphyrinogen III => Precorrin 2. 2 S-Adenosyl-L-methionine + Uroporphyrinogen III <=> 2 S-Adenosyl-L-homocysteine + Precorrin 2 (R03194, EC 2.1.1.107). Catalysed by uroporphyrinogen III methyltransferase / synthase: cobA.
Step 2: Precorrin 2 => Sirohydrochlorin. Precorrin 2 + NAD+ <=> Sirohydrochlorin + NADH + H+ (R03947, EC 1.3.1.76). Catalysed by precorrin-2 dehydrogenase: HUB98_10975.
Step 3: Sirohydrochlorin => Cobalt-sirohydrochlorin. Sirohydrochlorin + Cobalt ion <=> Cobalt-sirohydrochlorin + 2 H+ (R05807, EC 4.99.1.3). Catalysed by sirohydrochlorin cobaltochelatase: HUB98_21045.
Step 4: Cobalt-sirohydrochlorin => Cobalt-factor III. Cobalt-sirohydrochlorin + S-Adenosyl-L-methionine <=> Cobalt-factor III + S-Adenosyl-L-homocysteine (R05808, EC 2.1.1.151). Catalysed by precorrin-2/cobalt-factor-2 C20-methyltransferase: cobI (HUB98_14870).
Step 5: Cobalt-factor III => Cobalt-precorrin 4. S-Adenosyl-L-methionine + Cobalt-factor III + Reduced acceptor <=> S-Adenosyl-L-homocysteine + Cobalt-precorrin 4 + Acceptor (R11580, EC 2.1.1.272). Catalysed by cobalt-factor III methyltransferase: cobJ (HUB98_14900).
Step 6: Cobalt-precorrin 4 => Cobalt-precorrin 5A. Cobalt-precorrin 4 + S-Adenosyl-L-methionine <=> Cobalt-precorrin 5A + S-Adenosyl-L-homocysteine (R05810, EC 2.1.1.271). Catalysed by precorrin-4/cobalt-precorrin-4 C11-methyltransferase: cobM (HUB98_14865).
Step 7: Cobalt-precorrin 5A => Cobalt-precorrin 5B. Cobalt-precorrin 5A + H2O <=> Cobalt-precorrin 5B + Acetaldehyde (R07772, EC 3.7.1.12). Catalysed by cobalt-precorrin 5A hydrolase: HUB98_14860.
Step 8: Cobalt-precorrin 5B => Cobalt-precorrin 6. Cobalt-precorrin 5B + S-Adenosyl-L-methionine <=> Cobalt-precorrin 6 + S-Adenosyl-L-homocysteine (R07773, EC 2.1.1.195). Catalysed by cobalt-precorrin-5B (C1)-methyltransferase: HUB98_14880.
Step 9: Cobalt-precorrin 6 => Cobalt-dihydro-precorrin 6. Cobalt-precorrin 6 + NADH + H+ <=> Cobalt-dihydro-precorrin 6 + NAD+ (R05812, EC 1.3.1.106). Catalysed by precorrin-6A/cobalt-precorrin-6A reductase: cobK (HUB98_14890).
Step 10: Cobalt-dihydro-precorrin 6 => Cobalt-precorrin 7. Cobalt-dihydro-precorrin 6 + S-Adenosyl-L-methionine <=> Cobalt-precorrin 7 + S-Adenosyl-L-homocysteine + CO2 (R07774, EC 2.1.1.196). Catalysed by precorrin-6B C5,15-methyltransferase / cobalt-precorrin-6B C5,C15-methyltransferase: cbiE (HUB98_14875).
Step 11: Cobalt-precorrin 7 => Cobalt-precorrin 8. Cobalt-precorrin 7 + S-Adenosyl-L-methionine <=> Cobalt-precorrin 8 + S-Adenosyl-L-homocysteine (R07775, EC 2.1.1.289). Catalysed by precorrin-6B C5,15-methyltransferase / cobalt-precorrin-6B C5,C15-methyltransferase: cbiE.
Step 12: Cobalt-precorrin 8 <=> Cobyrinate (R05814, EC 5.4.99.60). Catalysed by precorrin-8X/cobalt-precorrin-8 methylmutase: HUB98_14885.
Step 13: Cobyrinate => Cob(II)yrinate a,c diamide. Cobyrinate + 2 L-Glutamine + 2 ATP + 2 H2O <=> Cob(II)yrinate a,c diamide + 2 L-Glutamate + 2 ADP + 2 Orthophosphate (R05815, EC 6.3.5.11). Catalysed by cobyrinic acid a,c-diamide synthase: HUB98_14855.

Heme biosynthesis, plants and bacteria, glutamate => heme (module M00121, partly present):
Step 1: L-Glutamate => L-Glutamyl-tRNA(Glu). tRNA(Glu) + L-Glutamate + ATP <=> L-Glutamyl-tRNA(Glu) + Diphosphate + AMP (R05578, EC 6.1.1.24). Catalysed by nondiscriminating glutamyl-tRNA synthetase: HUB98_13790.
Step 2: L-Glutamyl-tRNA(Glu) => (S)-4-Amino-5-oxopentanoate. Reaction R04109 (HUB98_10985), as in step 1 of module M00926.
Step 3: (S)-4-Amino-5-oxopentanoate => 5-Aminolevulinate. Reaction R02272 (HUB98_00945, HUB98_02245, HUB98_08840, hemL, HUB98_20715), as in step 2 of module M00926.
Step 4: 5-Aminolevulinate => Porphobilinogen. Reaction R00036 (hemB), as in step 3 of module M00926.
Step 5: Porphobilinogen => Hydroxymethylbilane. Reaction R00084 (hemC), as in step 4 of module M00926.
Step 6: Hydroxymethylbilane => Uroporphyrinogen III. Reaction R03165 (HUB98_14905, cobA), as in step 5 of module M00926.
Step 7: Uroporphyrinogen III => Coproporphyrinogen III. Reaction R03197 (hemE), as in step 6 of module M00926.
Step 8: Coproporphyrinogen III => Protoporphyrinogen IX. Coproporphyrinogen III + 2 S-Adenosyl-L-methionine <=> Protoporphyrinogen IX + 2 CO2 + 2 L-Methionine + 2 5'-Deoxyadenosine (R06895, EC 1.3.98.3). Catalysed by oxygen-independent coproporphyrinogen III oxidase: HUB98_11085.
Step 9: Protoporphyrinogen IX => Protoporphyrin. Protoporphyrinogen IX + 3 Oxygen <=> Protoporphyrin + 3 Hydrogen peroxide (R03222, EC 1.3.3.4). Catalysed by protoporphyrinogen/coproporphyrinogen III oxidase: hemY.
Step 10: Protoporphyrin => Heme. Protoporphyrin + Fe2+ <=> Heme + 2 H+ (R00310, EC 4.98.1.1). Catalysed by protoporphyrin/coproporphyrin ferrochelatase: HUB98_26975.

Thiamine biosynthesis, prokaryotes, AIR (+ DXP/glycine) => TMP/TPP (module M00895, partly present):
Step 1: Sulfur-carrier protein => Adenylyl-[sulfur-carrier protein]. Sulfur-carrier protein + ATP <=> Adenylyl-[sulfur-carrier protein] + Diphosphate (R07459, EC 2.7.7.73). Catalysed by sulfur carrier protein ThiS adenylyltransferase: HUB98_03455.
Step 2: Adenylyl-[sulfur-carrier protein] => Thiocarboxy-[sulfur-carrier protein]. [Enzyme]-S-sulfanylcysteine + Adenylyl-[sulfur-carrier protein] + Reduced acceptor <=> AMP + Thiocarboxy-[sulfur-carrier protein] + [Enzyme]-cysteine + Acceptor (R07461, EC 2.8.1.4). Catalysed by tRNA uracil 4-sulfurtransferase: thiI (HUB98_08315).
Step 3: New starting compound: Glycine => Iminoglycine. Glycine + Oxygen <=> Iminoglycine + Hydrogen peroxide (R07463, EC 1.4.3.19). Catalysed by glycine oxidase: thiO (HUB98_03470).
Step 4: 1-Deoxy-D-xylulose 5-phosphate + Iminoglycine + Thiocarboxy-[sulfur-carrier protein] => 2-[(2R,5Z)-2-Carboxy-4-methylthiazol-5(2H)-ylidene]ethyl phosphate. 1-Deoxy-D-xylulose 5-phosphate + Iminoglycine + Thiocarboxy-[sulfur-carrier protein] <=> 2-[(2R,5Z)-2-Carboxy-4-methylthiazol-5(2H)-ylidene]ethyl phosphate + Sulfur-carrier protein + 2 H2O (R10247, EC 2.8.1.10). Catalysed by thiazole synthase: HUB98_03460.
